Pathway: Alanine, aspartate and glutamate metabolism - Acetobacter pasteurianus IFO 3283-01
KEGG pathway apt00250
Organism: Acetobacter pasteurianus IFO 3283-01 (Prokaryotes > Bacteria > Alphaproteobacteria > Acetobacter)
Projected from a reference pathway through KEGG orthologs, so not all of it need apply to this organism.
Class: Metabolism > Amino acid metabolism

[GABA (gamma-Aminobutyrate) shunt (module M00027, partly present)]
1) L-Glutamate => 4-Aminobutanoate. Reaction R00261. No gene is listed for this step.
2) 4-Aminobutanoate <=> Succinate semialdehyde. 4-Aminobutanoate + 2-Oxoglutarate <=> Succinate semialdehyde + L-Glutamate (R01648, EC 2.6.1.19). Catalysed by 4-aminobutyrate aminotransferase / (S)-3-amino-2-methylpropionate transaminase / 5-aminovalerate transaminase: APA01_25330.
3) Succinate semialdehyde => Succinate. Succinate semialdehyde + NAD+ + H2O <=> Succinate + NADH + H+ (R00713, EC 1.2.1.16). Catalysed by succinate-semialdehyde dehydrogenase / glutarate-semialdehyde dehydrogenase: APA01_00240, APA01_13150, APA01_20540, APA01_22400, APA01_40440. Alternatively: Succinate semialdehyde + NADP+ + H2O <=> Succinate + NADPH + H+ (R00714, EC 1.2.1.16, 1.2.1.79). Catalysed by succinate-semialdehyde dehydrogenase / glutarate-semialdehyde dehydrogenase: APA01_00240, APA01_13150, APA01_20540, APA01_22400, APA01_40440.

[Further reactions]
* L-Glutamate <=> Ammonia + 2-Oxoglutarate. L-Glutamate + NADP+ + H2O <=> 2-Oxoglutarate + Ammonia + NADPH + H+ (R00248, EC 1.4.1.13). Catalysed by glutamate synthase (NADPH) large chain: APA01_19810; glutamate synthase (NADPH) small chain: APA01_19820.
* L-Glutamine + 2-Oxoglutarate => L-Glutamate. 2 L-Glutamate + NADP+ <=> L-Glutamine + 2-Oxoglutarate + NADPH + H+ (R00114, EC 1.4.1.13). Catalysed by glutamate synthase (NADPH) large chain: APA01_19810; glutamate synthase (NADPH) small chain: APA01_19820.
* L-Glutamate => L-Glutamine. ATP + L-Glutamate + Ammonia <=> ADP + Orthophosphate + L-Glutamine (R00253, EC 6.3.1.2). Catalysed by glutamine synthetase: APA01_06310.
* L-Glutamine => Ammonia + L-Glutamate. L-Glutamine + H2O <=> L-Glutamate + Ammonia (R00256, EC 3.5.1.2, 6.3.5.5). Catalysed by carbamoyl-phosphate synthase large subunit: APA01_09870; carbamoyl-phosphate synthase small subunit: APA01_09880; phosphoribosylformylglycinamidine synthase subunit PurQ / glutaminase: APA01_12030.
* L-Glutamine => Carbamoyl phosphate. 2 ATP + L-Glutamine + HCO3- + H2O <=> 2 ADP + Orthophosphate + L-Glutamate + Carbamoyl phosphate (R00575, EC 6.3.5.5). Catalysed by carbamoyl-phosphate synthase large subunit: APA01_09870; carbamoyl-phosphate synthase small subunit: APA01_09880.
* L-Glutamine => D-Glucosamine 6-phosphate. L-Glutamine + D-Fructose 6-phosphate <=> L-Glutamate + D-Glucosamine 6-phosphate (R00768, EC 2.6.1.16). Catalysed by glutamine---fructose-6-phosphate transaminase (isomerizing): APA01_16160.
* L-Glutamine => 5-Phosphoribosylamine. 5-Phosphoribosylamine + Diphosphate + L-Glutamate <=> L-Glutamine + 5-Phospho-alpha-D-ribose 1-diphosphate + H2O (R01072, EC 2.4.2.14). Catalysed by amidophosphoribosyltransferase: APA01_24520.
* (S)-1-Pyrroline-5-carboxylate <=> L-Glutamate. (S)-1-Pyrroline-5-carboxylate + NAD+ + 2 H2O <=> L-Glutamate + NADH + H+ (R00707, EC 1.2.1.88). Catalysed by RHH-type transcriptional regulator, proline utilization regulon repressor / proline dehydrogenase / delta 1-pyrroline-5-carboxylate dehydrogenase: APA01_07050.
* (S)-1-Pyrroline-5-carboxylate <=> L-Glutamate. (S)-1-Pyrroline-5-carboxylate + NADP+ + 2 H2O <=> L-Glutamate + NADPH + H+ (R00708, EC 1.2.1.88). Catalysed by RHH-type transcriptional regulator, proline utilization regulon repressor / proline dehydrogenase / delta 1-pyrroline-5-carboxylate dehydrogenase: APA01_07050.
* L-Aspartate <=> Oxaloacetate. L-Aspartate + 2-Oxoglutarate <=> Oxaloacetate + L-Glutamate (R00355, EC 2.6.1.1). Catalysed by aspartate aminotransferase: APA01_19530, APA01_19540, APA01_20750.
* L-Aspartate => L-Alanine. L-Aspartate <=> L-Alanine + CO2 (R00397, EC 4.1.1.12). Catalysed by aspartate 4-decarboxylase: APA01_04430, APA01_15490.
* L-Asparagine => L-Aspartate. L-Asparagine + H2O <=> L-Aspartate + Ammonia (R00485, EC 3.5.1.1). Catalysed by L-asparaginase: APA01_15480.
* L-Aspartate <=> L-Asparagine. ATP + L-Aspartate + L-Glutamine + H2O <=> AMP + Diphosphate + L-Asparagine + L-Glutamate (R00578, EC 6.3.5.4). Catalysed by asparagine synthase (glutamine-hydrolysing): APA01_17360.
* L-Aspartate => N6-(1,2-Dicarboxyethyl)-AMP. GTP + IMP + L-Aspartate <=> GDP + Orthophosphate + N6-(1,2-Dicarboxyethyl)-AMP (R01135, EC 6.3.4.4). Catalysed by adenylosuccinate synthase: APA01_03160.
* N6-(1,2-Dicarboxyethyl)-AMP => Fumarate. N6-(1,2-Dicarboxyethyl)-AMP <=> Fumarate + AMP (R01083, EC 4.3.2.2). Catalysed by adenylosuccinate lyase: APA01_12070.
* L-Aspartate => N-Carbamoyl-L-aspartate. Carbamoyl phosphate + L-Aspartate <=> Orthophosphate + N-Carbamoyl-L-aspartate (R01397, EC 2.1.3.2). Catalysed by aspartate carbamoyltransferase catalytic subunit: APA01_07610.
* L-Aspartate => N-(L-Arginino)succinate. ATP + L-Citrulline + L-Aspartate <=> AMP + Diphosphate + N-(L-Arginino)succinate (R01954, EC 6.3.4.5). Catalysed by argininosuccinate synthase: APA01_14980.
* N-(L-Arginino)succinate => Fumarate. N-(L-Arginino)succinate <=> Fumarate + L-Arginine (R01086, EC 4.3.2.1). Catalysed by argininosuccinate lyase: APA01_08650.
